One subsystem of Achromobacter xylosoxidans GCA_900010105.1 (cristalzucsd/Achromobacter_xylosoxidans), a genome-scale metabolic model of Achromobacter xylosoxidans: 18 reactions and 31 genes.
The model file names no subsystems; reactions are grouped by the subsystem or pathway that their identifiers have in BiGG, VMH, KEGG or MetaCyc, so a group may be only a fragment of its pathway.

1. (S)-alpha-hydroxyglutarate dehydrogenase, EC 1.1.1.272, 1.1.1.399
   NAD+ + (S)-2-Hydroxyglutarate <=> 2-Oxoglutarate + H+ + NADH  (cytoplasm)
   Genes: G_CUR77224__46__1 [CUR77224.1]

2. (R)-alpha-hydroxyglutarate dehydrogenase
   NAD+ + (R)-2-Hydroxyglutarate <=> 2-Oxoglutarate + H+ + NADH  (cytoplasm)
   Genes: G_CUR77224__46__1 [CUR77224.1]

3. Phospho-L-serine phosphatase (periplasmic), EC 3.1.3.3
   H2O + O-Phospho-L-serine => L-Serine + Phosphate  (periplasm)
   Genes: G_CUR76138__46__1 [CUR76138.1] or G_CUR75149__46__1 [CUR75149.1] or G_CUR80850__46__1 [CUR80850.1]

4. N-methyltryptophan oxidase, EC 1.5.3.2
   O2 + N-Methyltryptophan + H2O => Formaldehyde + L-Tryptophan + Hydrogen peroxide  (cytoplasm)
   Genes: G_CUR78289__46__1 [CUR78289.1] or G_CUR78326__46__1 [CUR78326.1] or G_CUR74375__46__1 [CUR74375.1] or G_CUR81084__46__1 [CUR81084.1]

5. Phosphoglycerate dehydrogenase, EC 1.1.1.95
   3-Phospho-D-glycerate + NAD+ => H+ + NADH + 3-Phosphohydroxypyruvate  (cytoplasm)
   Genes: G_CUR78322__46__1 [CUR78322.1] or G_CUR77496__46__1 [CUR77496.1] or G_CUR77271__46__1 [CUR77271.1] or G_CUR77224__46__1 [CUR77224.1] or G_CUR76473__46__1 [CUR76473.1] or G_CUR80411__46__1 [CUR80411.1] or G_CUR80997__46__1 [CUR80997.1] or G_CUR81650__46__1 [CUR81650.1] or G_CUR82058__46__1 [CUR82058.1] or G_CUR82119__46__1 [CUR82119.1]

6. Phosphoserine transaminase, EC 2.6.1.52
   L-Glutamate + 3-Phosphohydroxypyruvate => 2-Oxoglutarate + O-Phospho-L-serine  (cytoplasm)
   Genes: G_CUR74605__46__1 [CUR74605.1]

7. Phosphoserine phosphatase (L-serine), EC 3.1.3.3
   O-Phospho-L-serine + H2O => L-Serine + Phosphate  (cytoplasm)
   Genes: G_CUR76138__46__1 [CUR76138.1] or G_CUR75149__46__1 [CUR75149.1] or G_CUR80850__46__1 [CUR80850.1]

8. L-serine deaminase, EC 4.3.1.15, 4.3.1.19, 4.3.1.17
   L-Serine => Ammonium + Pyruvate  (cytoplasm)
   Genes: G_CUR75393__46__1 [CUR75393.1] or G_CUR74394__46__1 [CUR74394.1]

9. L-serine dehydrogenase, EC 1.1.1.276
   L-Serine + NADP+ <=> H+ + 2-Aminomalonate semialdehyde + NADPH  (cytoplasm)
   Genes: G_CUR80049__46__1 [CUR80049.1]

10. D-serine dehydrogenase
   NADP+ + D-Serine <=> H+ + 2-Aminomalonate semialdehyde + NADPH  (cytoplasm)
   Genes: G_CUR77406__46__1 [CUR77406.1]

11. Glycine hydroxymethyltransferase, reversible, EC 2.1.2.1
   L-Serine + 5,6,7,8-Tetrahydrofolate <=> 5,10-Methylenetetrahydrofolate + H2O + Glycine  (cytoplasm)
   Genes: G_CUR76764__46__1 [CUR76764.1] or G_CUR76764__46__1 [CUR76764.1]

12. 4-hydroxy-L-threonine aldolase
   4-Hydroxy-L-threonine <=> Glycine + Glycolaldehyde  (cytoplasm)
   Genes: G_CUR74902__46__1 [CUR74902.1]

13. Glycine C-acetyltransferase, EC 2.3.1.29, 2.3.1.37
   Acetyl-CoA + Glycine <=> L-2-Amino-3-oxobutanoate + CoA  (cytoplasm)
   Genes: G_CUR82730__46__1 [CUR82730.1]

14. D-serine deaminase, EC 4.3.1.18
   D-Serine => Ammonium + Pyruvate  (cytoplasm)
   Genes: G_CUR75467__46__1 [CUR75467.1]

15. S-2-hydroxyglutarate oxidase
   O2 + (S)-2-Hydroxyglutarate => 2-Oxoglutarate + Hydrogen peroxide  (cytoplasm)
   Genes: G_CUR76100__46__1 [CUR76100.1]

16. Sarcosine oxidase, EC 1.5.3.1
   O2 + H2O + Sarcosine => Formaldehyde + Glycine + Hydrogen peroxide  (cytoplasm)
   Genes: G_CUR78291__46__1 [CUR78291.1] or G_CUR78329__46__1 [CUR78329.1]

17. L-threonine dehydrogenase, EC 1.1.1.103
   L-Threonine + NAD+ => H+ + L-2-Amino-3-oxobutanoate + NADH  (cytoplasm)
   Genes: G_CUR79980__46__1 [CUR79980.1]

18. Glycerate kinase, EC 2.7.1.31, 2.7.1.165
   ATP + (R)-Glycerate => D-Glycerate 2-phosphate + H+ + ADP  (cytoplasm)
   Genes: G_CUR76226__46__1 [CUR76226.1]

Subsystem: Glycine and Serine Metabolism